A KEGG organism pathway
Organism: Streptomyces sp. CCM_MD2014 (Prokaryotes > Bacteria > Actinomycetota > Streptomyces)
The steps and any description are KEGG's general ones. This genome's genes are matched to them by orthology.

Reactions
L-Tryptophan => L-Formylkynurenine. L-Tryptophan + Oxygen <=> L-Formylkynurenine (R00678, EC 1.13.11.11). Catalysed by tryptophan 2,3-dioxygenase: NI25_17900.
3-Hydroxy-L-kynurenine => 3-Hydroxyanthranilate. 3-Hydroxy-L-kynurenine + H2O <=> 3-Hydroxyanthranilate + L-Alanine (R02668, EC 3.7.1.3). Catalysed by kynureninase: NI25_17895.
2-Amino-3-carboxymuconate semialdehyde => 2-Aminomuconate semialdehyde. 2-Amino-3-carboxymuconate semialdehyde <=> 2-Aminomuconate semialdehyde + CO2 (R04323, EC 4.1.1.45). Catalysed by aminocarboxymuconate-semialdehyde decarboxylase: NI25_04530.
3-Hydroxyanthranilate => Cinnavalininate. 2 3-Hydroxyanthranilate + 4 Oxygen <=> Cinnavalininate + 2 Superoxide + 2 Hydrogen peroxide + 2 H+ (R02670, EC 1.11.1.21, 1.11.1.6). Catalysed by catalase: NI25_13135, NI25_36055, NI25_00615, NI25_01920, NI25_08325; catalase-peroxidase: NI25_01350.
Indole-3-acetaldehyde => Indole-3-acetate. Indole-3-acetaldehyde + NAD+ + H2O <=> Indole-3-acetate + NADH + H+ (R02678, EC 1.2.1.3). Catalysed by aldehyde dehydrogenase (NAD+): NI25_14340, NI25_30650, NI25_17220, NI25_36745.
(Indol-3-yl)acetamide => Indole-3-acetate. (Indol-3-yl)acetamide + H2O <=> Indole-3-acetate + Ammonia (R03096, EC 3.5.1.4). Catalysed by amidase: NI25_06310, NI25_36110, NI25_36415, NI25_03360.
L-Formylkynurenine => Formylanthranilate. L-Formylkynurenine + H2O <=> Formylanthranilate + L-Alanine (R03936, EC 3.7.1.3). Catalysed by kynureninase: NI25_17895.
L-Kynurenine => Anthranilate. L-Kynurenine + H2O <=> Anthranilate + L-Alanine (R00987, EC 3.7.1.3). Catalysed by kynureninase: NI25_17895.
2-Oxoadipate => Glutaryl-CoA. 2-Oxoadipate + CoA + NAD+ <=> Glutaryl-CoA + CO2 + NADH + H+ (R01933, EC 1.2.1.-). Catalysed by dihydrolipoyl dehydrogenase: NI25_28270.
Glutaryl-CoA => Crotonoyl-CoA. Glutaryl-CoA + Electron-transferring flavoprotein <=> Crotonoyl-CoA + Reduced electron-transferring flavoprotein + CO2 (R02488, EC 1.3.8.6). Catalysed by glutaryl-CoA dehydrogenase: NI25_30470.
Crotonoyl-CoA => (S)-3-Hydroxybutanoyl-CoA. (S)-3-Hydroxybutanoyl-CoA <=> Crotonoyl-CoA + H2O (R03026, EC 4.2.1.17). Catalysed by enoyl-CoA hydratase: NI25_11930; 3-hydroxyacyl-CoA dehydrogenase / enoyl-CoA hydratase / 3-hydroxybutyryl-CoA epimerase: NI25_04755.
(S)-3-Hydroxybutanoyl-CoA => Acetoacetyl-CoA. (S)-3-Hydroxybutanoyl-CoA + NAD+ <=> Acetoacetyl-CoA + NADH + H+ (R01975, EC 1.1.1.35). Catalysed by 3-hydroxyacyl-CoA dehydrogenase / enoyl-CoA hydratase / 3-hydroxybutyryl-CoA epimerase: NI25_04755.
Acetoacetyl-CoA => Acetyl-CoA. 2 Acetyl-CoA <=> CoA + Acetoacetyl-CoA (R00238, EC 2.3.1.9). Catalysed by acetyl-CoA C-acetyltransferase: NI25_12240, NI25_04760, NI25_23380, NI25_16370.
5-Hydroxyindoleacetaldehyde => 5-Hydroxyindoleacetate. 5-Hydroxyindoleacetaldehyde + NAD+ + H2O <=> 5-Hydroxyindoleacetate + H+ + NADH (R04903, EC 1.2.1.3). Catalysed by aldehyde dehydrogenase (NAD+): NI25_14340, NI25_30650, NI25_17220, NI25_36745.

The pathway described above: Tryptophan metabolism - Streptomyces sp. CCM_MD2014
KEGG pathway strd00380
Class: Metabolism > Amino acid metabolism
